One subsystem of AGORA2 Escherichia coli KTE136, a genome-scale metabolic model of Escherichia coli KTE136, version 2.01: 1159 reactions (part 4 of 6).

reaction | equation | compartment | EC | gene rule | PMID
Glycyl-L-asparagine transport via ABC system, periplasmatic | ATP [cytosol] + Glycyl-L-asparagine [periplasm] + H2O [cytosol] => ADP [cytosol] + Glycyl-L-asparagine [cytosol] + H+ [cytosol] + phosphate [cytosol] | several | - | - | -
Glycyl-L-aspartate diffusion extracellular to periplasm | Glycyl-L-aspartate [extracellular space] <=> Glycyl-L-aspartate [periplasm] | several | - | - | -
Glycyl-L-aspartate transport via ABC system, periplasmatic | ATP [cytosol] + Glycyl-L-aspartate [periplasm] + H2O [cytosol] => ADP [cytosol] + Glycyl-L-aspartate [cytosol] + H+ [cytosol] + phosphate [cytosol] | several | - | - | -
glycine betaine diffusion extracellular to periplasm | glycine betaine [extracellular space] <=> glycine betaine [periplasm] | several | - | - | -
Glycine betaine transport via ABC system, periplasmatic | ATP [cytosol] + glycine betaine [periplasm] + H2O [cytosol] => ADP [cytosol] + glycine betaine [cytosol] + H+ [cytosol] + phosphate [cytosol] | several | - | - | -
Glycine betaine transport via proton symport, reversible, periplasmatic | glycine betaine [periplasm] + H+ [periplasm] <=> glycine betaine [cytosol] + H+ [cytosol] | several | - | - | -
Glycerol 3-phosphate diffusion extracellular to periplasm | Glycerol 3-phosphate [extracellular space] <=> Glycerol 3-phosphate [periplasm] | several | - | - | -
sn-Glycerol 3-phosphate transport via ABC system, periplasmatic | ATP [cytosol] + Glycerol 3-phosphate [periplasm] + H2O [cytosol] => ADP [cytosol] + Glycerol 3-phosphate [cytosol] + H+ [cytosol] + phosphate [cytosol] | several | 3.6.3.20 | - | -
glycerol-3-phosphate transport in via proton symport irreversible, periplasmatic | Glycerol 3-phosphate [periplasm] + H+ [periplasm] => Glycerol 3-phosphate [cytosol] + H+ [cytosol] | several | - | - | -
glycolate diffusion extracellular to periplasm | glycolate [extracellular space] <=> glycolate [periplasm] | several | - | - | -
glycolate transport via proton symport, reversible, periplasmatic | glycolate [periplasm] + H+ [periplasm] <=> glycolate [cytosol] + H+ [cytosol] | several | - | - | -
Gly-Cys diffusion extracellular to periplasm | Gly-Cys [extracellular space] <=> Gly-Cys [periplasm] | several | - | - | -
Gly-Cys ABC transporter, periplasmatic | ATP [cytosol] + Gly-Cys [periplasm] + H2O [cytosol] => ADP [cytosol] + Gly-Cys [cytosol] + H+ [cytosol] + phosphate [cytosol] | several | - | - | -
Glycerol diffusion extracellular to periplasm | Glycerol [extracellular space] <=> Glycerol [periplasm] | several | - | - | -
Glycerol Transport via Channel, periplasmatic | Glycerol [cytosol] <=> Glycerol [periplasm] | several | - | - | -
Glycyl-L-glutamine diffusion extracellular to periplasm | Glycyl-L-glutamine [extracellular space] <=> Glycyl-L-glutamine [periplasm] | several | - | - | -
Glycyl-L-glutamine transport via ABC system, periplasmatic | ATP [cytosol] + Glycyl-L-glutamine [periplasm] + H2O [cytosol] => ADP [cytosol] + Glycyl-L-glutamine [cytosol] + H+ [cytosol] + phosphate [cytosol] | several | - | - | -
Glycyl-L-glutamate diffusion extracellular to periplasm | Glycyl-L-glutamate [extracellular space] <=> Glycyl-L-glutamate [periplasm] | several | - | - | -
Glycyl-L-glutamate transport via ABC system, periplasmatic | ATP [cytosol] + Glycyl-L-glutamate [periplasm] + H2O [cytosol] => ADP [cytosol] + Glycyl-L-glutamate [cytosol] + H+ [cytosol] + phosphate [cytosol] | several | - | - | -
Glycylleucine diffusion extracellular to periplasm | Glycylleucine [extracellular space] <=> Glycylleucine [periplasm] | several | - | - | -
Transport of Glycylleucine by the Apical Pept1 Amino Acid Transporters, periplasmatic | Glycylleucine [periplasm] + H+ [periplasm] => Glycylleucine [cytosol] + H+ [cytosol] | several | - | - | -
Glycyl-L-methionine diffusion extracellular to periplasm | Glycyl-L-methionine [extracellular space] <=> Glycyl-L-methionine [periplasm] | several | - | - | -
Glycyl-L-methionine transport via ABC system, periplasmatic | ATP [cytosol] + Glycyl-L-methionine [periplasm] + H2O [cytosol] => ADP [cytosol] + Glycyl-L-methionine [cytosol] + H+ [cytosol] + phosphate [cytosol] | several | - | - | -
Glycylphenylalanine diffusion extracellular to periplasm | Glycylphenylalanine [extracellular space] <=> Glycylphenylalanine [periplasm] | several | - | - | -
Glycyl-L-phenylalanine transport via ABC system, periplasmatic | ATP [cytosol] + Glycylphenylalanine [periplasm] + H2O [cytosol] => ADP [cytosol] + Glycylphenylalanine [cytosol] + H+ [cytosol] + phosphate [cytosol] | several | - | - | -
Glycylproline diffusion extracellular to periplasm | Glycylproline [extracellular space] <=> Glycylproline [periplasm] | several | - | - | -
Glycyl-L-proline transport via ABC system, periplasmatic | ATP [cytosol] + Glycylproline [periplasm] + H2O [cytosol] => ADP [cytosol] + Glycylproline [cytosol] + H+ [cytosol] + phosphate [cytosol] | several | - | - | -
Glycyl-L-tyrosine diffusion extracellular to periplasm | Glycyl-L-tyrosine [extracellular space] <=> Glycyl-L-tyrosine [periplasm] | several | - | - | -
Glycyl-L-tyrosine transport via ABC system, periplasmatic | ATP [cytosol] + Glycyl-L-tyrosine [periplasm] + H2O [cytosol] => ADP [cytosol] + Glycyl-L-tyrosine [cytosol] + H+ [cytosol] + phosphate [cytosol] | several | - | - | -
Glycine diffusion extracellular to periplasm | Glycine [extracellular space] <=> Glycine [periplasm] | several | - | - | -
Glycine Reversible Transport via Proton Symport, periplasmatic | Glycine [periplasm] + H+ [periplasm] <=> Glycine [cytosol] + H+ [cytosol] | several | - | - | -
Gemfibrozil 1-O-Beta-Glucuronide diffusion extracellular to periplasm | Gemfibrozil 1-O-Beta-Glucuronide [extracellular space] <=> Gemfibrozil 1-O-Beta-Glucuronide [periplasm] | several | - | - | -
Glucuronate transport in via proton symport Gemfibrozil 1-O-Beta-Glucuronide, periplasmatic | Gemfibrozil 1-O-Beta-Glucuronide [periplasm] + H+ [periplasm] => Gemfibrozil 1-O-Beta-Glucuronide [cytosol] + H+ [cytosol] | several | - | - | -
M3 Glucuronide diffusion extracellular to periplasm | M3 Glucuronide [extracellular space] <=> M3 Glucuronide [periplasm] | several | - | - | -
Glucuronate transport in via proton symport M3 Glucuronide, periplasmatic | M3 Glucuronide [periplasm] + H+ [periplasm] => M3 Glucuronide [cytosol] + H+ [cytosol] | several | - | - | -
beta-glucuronidase reaction product export Gemfibrozil M3 (Benzoic Acid Metabolite), periplasmatic | Gemfibrozil M3 (Benzoic Acid Metabolite) [cytosol] => Gemfibrozil M3 (Benzoic Acid Metabolite) [periplasm] | several | - | - | -
Gemfibrozil M3 (Benzoic Acid Metabolite) diffusion extracellular to periplasm | Gemfibrozil M3 (Benzoic Acid Metabolite) [extracellular space] <=> Gemfibrozil M3 (Benzoic Acid Metabolite) [periplasm] | several | - | - | -
M2 Glucuronide diffusion extracellular to periplasm | M2 Glucuronide [extracellular space] <=> M2 Glucuronide [periplasm] | several | - | - | -
Glucuronate transport in via proton symport M2 Glucuronide, periplasmatic | M2 Glucuronide [periplasm] + H+ [periplasm] => M2 Glucuronide [cytosol] + H+ [cytosol] | several | - | - | -
beta-glucuronidase reaction product export Gemfibrozil M2 (Benzyl Alcohol Metabolite), periplasmatic | Gemfibrozil M2 (Benzyl Alcohol Metabolite) [cytosol] => Gemfibrozil M2 (Benzyl Alcohol Metabolite) [periplasm] | several | - | - | -
Gemfibrozil M2 (Benzyl Alcohol Metabolite) diffusion extracellular to periplasm | Gemfibrozil M2 (Benzyl Alcohol Metabolite) [extracellular space] <=> Gemfibrozil M2 (Benzyl Alcohol Metabolite) [periplasm] | several | - | - | -
M1 Glucuronide diffusion extracellular to periplasm | M1 Glucuronide [extracellular space] <=> M1 Glucuronide [periplasm] | several | - | - | -
Glucuronate transport in via proton symport M1 Glucuronide, periplasmatic | M1 Glucuronide [periplasm] + H+ [periplasm] => M1 Glucuronide [cytosol] + H+ [cytosol] | several | - | - | -
beta-glucuronidase reaction product export Gemfibrozil M1 (4-Ring Hydroxylated Metabolite), periplasmatic | Gemfibrozil M1 (4-Ring Hydroxylated Metabolite) [cytosol] => Gemfibrozil M1 (4-Ring Hydroxylated Metabolite) [periplasm] | several | - | - | -
Gemfibrozil M1 (4-Ring Hydroxylated Metabolite) diffusion extracellular to periplasm | Gemfibrozil M1 (4-Ring Hydroxylated Metabolite) [extracellular space] <=> Gemfibrozil M1 (4-Ring Hydroxylated Metabolite) [periplasm] | several | - | - | -
beta-glucuronidase reaction product export Gemfibrozil, periplasmatic | Gemfibrozil [cytosol] => Gemfibrozil [periplasm] | several | - | - | -
Gemfibrozil diffusion extracellular to periplasm | Gemfibrozil [extracellular space] <=> Gemfibrozil [periplasm] | several | - | - | -
Guanosine diffusion extracellular to periplasm | Guanosine [extracellular space] <=> Guanosine [periplasm] | several | - | - | -
Guanosine Transport in via Proton Symport Reversible, periplasmatic | Guanosine [periplasm] + H+ [periplasm] <=> Guanosine [cytosol] + H+ [cytosol] | several | - | - | -
glucuronide-thiomethyl-acetaminophen conjugate diffusion extracellular to periplasm | glucuronide-thiomethyl-acetaminophen conjugate [extracellular space] <=> glucuronide-thiomethyl-acetaminophen conjugate [periplasm] | several | - | - | -
Glucuronate transport in via proton symport glucuronide-thiomethyl-acetaminophen conjugate, periplasmatic | glucuronide-thiomethyl-acetaminophen conjugate [periplasm] + H+ [periplasm] => glucuronide-thiomethyl-acetaminophen conjugate [cytosol] + H+ [cytosol] | several | - | - | -
Water diffusion extracellular to periplasm | H2O [extracellular space] <=> H2O [periplasm] | several | - | - | -
H2O Transport via Diffusion, periplasmatic | H2O [periplasm] <=> H2O [cytosol] | several | - | - | -
hydrogen transport, periplasmatic | Hydrogen [cytosol] <=> Hydrogen [periplasm] | several | - | - | -
Hydrogen diffusion extracellular to periplasm | Hydrogen [extracellular space] <=> Hydrogen [periplasm] | several | - | - | -
Hexadecanoate (n-C16:0) diffusion extracellular to periplasm | Hexadecanoate (n-C16:0) [extracellular space] <=> Hexadecanoate (n-C16:0) [periplasm] | several | - | - | -
Hexadecanoate transport via proton symport, periplasmatic | H+ [periplasm] + Hexadecanoate (n-C16:0) [periplasm] => H+ [cytosol] + Hexadecanoate (n-C16:0) [cytosol] | several | - | - | -
hexanesulfonate diffusion extracellular to periplasm | hexanesulfonate [extracellular space] <=> hexanesulfonate [periplasm] | several | - | - | -
hexanesulfonate transport via ABC system, periplasmatic | ATP [cytosol] + H2O [cytosol] + hexanesulfonate [periplasm] => ADP [cytosol] + H+ [cytosol] + hexanesulfonate [cytosol] + phosphate [cytosol] | several | - | - | -
Mercury (Hg+2) ABC transporter, periplasmatic | ATP [cytosol] + H2O [cytosol] + Hg2+ [cytosol] => ADP [cytosol] + H+ [cytosol] + Hg2+ [periplasm] + phosphate [cytosol] | several | - | - | -
Hg2+ diffusion extracellular to periplasm | Hg2+ [extracellular space] <=> Hg2+ [periplasm] | several | - | - | -
L-histidine diffusion extracellular to periplasm | L-histidine [extracellular space] <=> L-histidine [periplasm] | several | - | - | -
Transport of L-Histidine by Y+ Transporter, periplasmatic | L-histidine [cytosol] <=> L-histidine [periplasm] | several | - | - | -
L-histidine transport via ABC system, periplasmatic | ATP [cytosol] + H2O [cytosol] + L-histidine [periplasm] => ADP [cytosol] + H+ [cytosol] + L-histidine [cytosol] + phosphate [cytosol] | several | 3.6.3.21 | - | -
L histidine transport in via proton symport, periplasmatic | H+ [periplasm] + L-histidine [periplasm] => H+ [cytosol] + L-histidine [cytosol] | several | - | - | -
Hesperetin 3,7-Diglucuronide diffusion extracellular to periplasm | Hesperetin 3,7-Diglucuronide [extracellular space] <=> Hesperetin 3,7-Diglucuronide [periplasm] | several | - | - | -
Glucuronate transport in via proton symport Hesperetin 3 7-Diglucuronide, periplasmatic | H+ [periplasm] + Hesperetin 3,7-Diglucuronide [periplasm] => H+ [cytosol] + Hesperetin 3,7-Diglucuronide [cytosol] | several | - | - | -
Hesperetin 3-O-Glucuronide 7-Sulfate diffusion extracellular to periplasm | Hesperetin 3-O-Glucuronide 7-Sulfate [extracellular space] <=> Hesperetin 3-O-Glucuronide 7-Sulfate [periplasm] | several | - | - | -
Glucuronate transport in via proton symport Hesperetin 3-O-Glucuronide 7-Sulfate, periplasmatic | H+ [periplasm] + Hesperetin 3-O-Glucuronide 7-Sulfate [periplasm] => H+ [cytosol] + Hesperetin 3-O-Glucuronide 7-Sulfate [cytosol] | several | - | - | -
Hesperetin 3-O-Glucuronide (Aglycone Of Hesperidin) diffusion extracellular to periplasm | Hesperetin 3-O-Glucuronide (Aglycone Of Hesperidin) [extracellular space] <=> Hesperetin 3-O-Glucuronide (Aglycone Of Hesperidin) [periplasm] | several | - | - | -
Glucuronate transport in via proton symport Hesperetin 3-O-Glucuronide (Aglycone Of Hesperidin), periplasmatic | H+ [periplasm] + Hesperetin 3-O-Glucuronide (Aglycone Of Hesperidin) [periplasm] => H+ [cytosol] + Hesperetin 3-O-Glucuronide (Aglycone Of Hesperidin) [cytosol] | several | - | - | -
beta-glucuronidase reaction product export Hesperetin 3-O-Glucuronide (Aglycone Of Hesperidin), periplasmatic | Hesperetin 3-O-Glucuronide (Aglycone Of Hesperidin) [cytosol] => Hesperetin 3-O-Glucuronide (Aglycone Of Hesperidin) [periplasm] | several | - | - | -
beta-glucuronidase reaction product export Hesperetin 3-O-Sulfate, periplasmatic | Hesperetin 3-O-Sulfate [cytosol] => Hesperetin 3-O-Sulfate [periplasm] | several | - | - | -
Hesperetin 3-O-Sulfate diffusion extracellular to periplasm | Hesperetin 3-O-Sulfate [extracellular space] <=> Hesperetin 3-O-Sulfate [periplasm] | several | - | - | -
Hesperetin 7-O-Glucuronide 3-Sulfate diffusion extracellular to periplasm | Hesperetin 7-O-Glucuronide 3-Sulfate [extracellular space] <=> Hesperetin 7-O-Glucuronide 3-Sulfate [periplasm] | several | - | - | -
Glucuronate transport in via proton symport Hesperetin 7-O-Glucuronide 3-Sulfate, periplasmatic | H+ [periplasm] + Hesperetin 7-O-Glucuronide 3-Sulfate [periplasm] => H+ [cytosol] + Hesperetin 7-O-Glucuronide 3-Sulfate [cytosol] | several | - | - | -
Hesperetin 7-O-Glucuronide (Aglycone Of Hesperidin) diffusion extracellular to periplasm | Hesperetin 7-O-Glucuronide (Aglycone Of Hesperidin) [extracellular space] <=> Hesperetin 7-O-Glucuronide (Aglycone Of Hesperidin) [periplasm] | several | - | - | -
Glucuronate transport in via proton symport Hesperetin 7-O-Glucuronide (Aglycone Of Hesperidin), periplasmatic | H+ [periplasm] + Hesperetin 7-O-Glucuronide (Aglycone Of Hesperidin) [periplasm] => H+ [cytosol] + Hesperetin 7-O-Glucuronide (Aglycone Of Hesperidin) [cytosol] | several | - | - | -
beta-glucuronidase reaction product export Hesperetin 7-O-Glucuronide (Aglycone Of Hesperidin), periplasmatic | Hesperetin 7-O-Glucuronide (Aglycone Of Hesperidin) [cytosol] => Hesperetin 7-O-Glucuronide (Aglycone Of Hesperidin) [periplasm] | several | - | - | -
beta-glucuronidase reaction product export Hesperetin 7-O-Sulfate, periplasmatic | Hesperetin 7-O-Sulfate [cytosol] => Hesperetin 7-O-Sulfate [periplasm] | several | - | - | -
Hesperetin 7-O-Sulfate diffusion extracellular to periplasm | Hesperetin 7-O-Sulfate [extracellular space] <=> Hesperetin 7-O-Sulfate [periplasm] | several | - | - | -
beta-glucuronidase reaction product export Hesperetin, periplasmatic | Hesperetin [cytosol] => Hesperetin [periplasm] | several | - | - | -
Hesperetin diffusion extracellular to periplasm | Hesperetin [extracellular space] <=> Hesperetin [periplasm] | several | - | - | -
Hypoxanthine diffusion extracellular to periplasm | Hypoxanthine [extracellular space] <=> Hypoxanthine [periplasm] | several | - | - | -
Hypoxanthine transport irreversible, periplasmatic | Hypoxanthine [periplasm] => Hypoxanthine [cytosol] | several | - | - | -
proton diffusion extracellular to periplasm | H+ [extracellular space] <=> H+ [periplasm] | several | - | - | -
ibuprofen acyl glucuronide diffusion extracellular to periplasm | ibuprofen acyl glucuronide [extracellular space] <=> ibuprofen acyl glucuronide [periplasm] | several | - | - | -
Glucuronate transport in via proton symport ibuprofen acyl glucuronide, periplasmatic | H+ [periplasm] + ibuprofen acyl glucuronide [periplasm] => H+ [cytosol] + ibuprofen acyl glucuronide [cytosol] | several | - | - | -
beta-glucuronidase reaction product export ibuprofen-S, periplasmatic | ibuprofen-S [cytosol] => ibuprofen-S [periplasm] | several | - | - | -
ibuprofen-S diffusion extracellular to periplasm | ibuprofen-S [extracellular space] <=> ibuprofen-S [periplasm] | several | - | - | -
L-Idonate diffusion extracellular to periplasm | L-Idonate [extracellular space] <=> L-Idonate [periplasm] | several | - | - | -
L-idonate transport via proton symport, reversible, periplasmatic | H+ [periplasm] + L-Idonate [periplasm] <=> H+ [cytosol] + L-Idonate [cytosol] | several | 3.6.3 | - | -
L-isoleucine diffusion extracellular to periplasm | L-isoleucine [extracellular space] <=> L-isoleucine [periplasm] | several | - | - | -
L-isoleucine transport via ABC system, periplasmatic | ATP [cytosol] + H2O [cytosol] + L-isoleucine [periplasm] => ADP [cytosol] + H+ [cytosol] + L-isoleucine [cytosol] + phosphate [cytosol] | several | - | - | -
L-isoleucine reversible transport via proton symport, periplasmatic | H+ [periplasm] + L-isoleucine [periplasm] <=> H+ [cytosol] + L-isoleucine [cytosol] | several | - | - | -
Indomethacin Glucuronide diffusion extracellular to periplasm | Indomethacin Glucuronide [extracellular space] <=> Indomethacin Glucuronide [periplasm] | several | - | - | -
Glucuronate transport in via proton symport Indomethacin Glucuronide, periplasmatic | H+ [periplasm] + Indomethacin Glucuronide [periplasm] => H+ [cytosol] + Indomethacin Glucuronide [cytosol] | several | - | - | -
beta-glucuronidase reaction product export Indomethacin, periplasmatic | Indomethacin [cytosol] => Indomethacin [periplasm] | several | - | - | -
Indomethacin diffusion extracellular to periplasm | Indomethacin [extracellular space] <=> Indomethacin [periplasm] | several | - | - | -
indole-3-acetate diffusion extracellular to periplasm | indole-3-acetate [extracellular space] <=> indole-3-acetate [periplasm] | several | - | - | -
Indole-3-acetate transport in via proton symport reversible, periplasmatic | H+ [periplasm] + indole-3-acetate [periplasm] <=> H+ [cytosol] + indole-3-acetate [cytosol] | several | - | - | -
Indole diffusion extracellular to periplasm | Indole [extracellular space] <=> Indole [periplasm] | several | - | - | -
Indole transport via proton symport, reversible, periplasmatic | H+ [periplasm] + Indole [periplasm] <=> H+ [cytosol] + Indole [cytosol] | several | - | - | -
Inosine diffusion extracellular to periplasm | Inosine [extracellular space] <=> Inosine [periplasm] | several | - | - | -
Inosine Transport in via Proton Symport, Reversible, periplasmatic | H+ [periplasm] + Inosine [periplasm] <=> H+ [cytosol] + Inosine [cytosol] | several | - | - | -
Indanyl Glucuronide M1 diffusion extracellular to periplasm | Indanyl Glucuronide M1 [extracellular space] <=> Indanyl Glucuronide M1 [periplasm] | several | - | - | -
Glucuronate transport in via proton symport Indanyl Glucuronide M1, periplasmatic | H+ [periplasm] + Indanyl Glucuronide M1 [periplasm] => H+ [cytosol] + Indanyl Glucuronide M1 [cytosol] | several | - | - | -
beta-glucuronidase reaction product export Indinavir, periplasmatic | Indinavir [cytosol] => Indinavir [periplasm] | several | - | - | -
Indinavir diffusion extracellular to periplasm | Indinavir [extracellular space] <=> Indinavir [periplasm] | several | - | - | -
Isethionic acid diffusion extracellular to periplasm | Isethionic acid [extracellular space] <=> Isethionic acid [periplasm] | several | - | - | -
isethionate transport via ABC system, periplasmatic | ATP [cytosol] + H2O [cytosol] + Isethionic acid [periplasm] => ADP [cytosol] + H+ [cytosol] + Isethionic acid [cytosol] + phosphate [cytosol] | several | - | - | -
Isoniazid diffusion extracellular to periplasm | Isoniazid [extracellular space] <=> Isoniazid [periplasm] | several | - | - | -
Isoniazid permease, periplasmatic | Isoniazid [periplasm] <=> Isoniazid [cytosol] | several | - | - | -
Isosorbide 5-Mononitrate 2-Beta-D-Glucuronide diffusion extracellular to periplasm | Isosorbide 5-Mononitrate 2-Beta-D-Glucuronide [extracellular space] <=> Isosorbide 5-Mononitrate 2-Beta-D-Glucuronide [periplasm] | several | - | - | -
Glucuronate transport in via proton symport Isosorbide 5-Mononitrate 2-Beta-D-Glucuronide, periplasmatic | H+ [periplasm] + Isosorbide 5-Mononitrate 2-Beta-D-Glucuronide [periplasm] => H+ [cytosol] + Isosorbide 5-Mononitrate 2-Beta-D-Glucuronide [cytosol] | several | - | - | -
beta-glucuronidase reaction product export Isosorbide 5-Mononitrate, periplasmatic | Isosorbide 5-Mononitrate [cytosol] => Isosorbide 5-Mononitrate [periplasm] | several | - | - | -
Isosorbide 5-Mononitrate  diffusion extracellular to periplasm | Isosorbide 5-Mononitrate [extracellular space] <=> Isosorbide 5-Mononitrate [periplasm] | several | - | - | -
Ketoprofen Glucuronide diffusion extracellular to periplasm | Ketoprofen Glucuronide [extracellular space] <=> Ketoprofen Glucuronide [periplasm] | several | - | - | -
Glucuronate transport in via proton symport Ketoprofen Glucuronide, periplasmatic | H+ [periplasm] + Ketoprofen Glucuronide [periplasm] => H+ [cytosol] + Ketoprofen Glucuronide [cytosol] | several | - | - | -
beta-glucuronidase reaction product export Ketoprofen (2-(3-Benzoylphenyl)Propionic Acid), periplasmatic | Ketoprofen (2-(3-Benzoylphenyl)Propionic Acid) [cytosol] => Ketoprofen (2-(3-Benzoylphenyl)Propionic Acid) [periplasm] | several | - | - | -
Ketoprofen (2-(3-Benzoylphenyl)Propionic Acid) diffusion extracellular to periplasm | Ketoprofen (2-(3-Benzoylphenyl)Propionic Acid) [extracellular space] <=> Ketoprofen (2-(3-Benzoylphenyl)Propionic Acid) [periplasm] | several | - | - | -
potassium diffusion extracellular to periplasm | potassium [extracellular space] <=> potassium [periplasm] | several | - | - | -
potassium transport via uniport reversible (facilitated diffusion), periplasmatic | potassium [periplasm] <=> potassium [cytosol] | several | - | - | -
potassium proton antiporter irreversible, periplasmatic | H+ [periplasm] + potassium [cytosol] => H+ [cytosol] + potassium [periplasm] | several | - | - | -
Lactulose diffusion extracellular to periplasm | Lactulose [extracellular space] <=> Lactulose [periplasm] | several | - | - | -
Lactulose transport via proton symport, periplasmatic | H+ [periplasm] + Lactulose [periplasm] <=> H+ [cytosol] + Lactulose [cytosol] | several | - | - | -
D-lactate diffusion extracellular to periplasm | D-lactate [extracellular space] <=> D-lactate [periplasm] | several | - | - | -
D-Lactate Transport via Proton Symport, periplasmatic | H+ [periplasm] + D-lactate [periplasm] <=> H+ [cytosol] + D-lactate [cytosol] | several | - | - | -
L-lactate diffusion extracellular to periplasm | L-lactate [extracellular space] <=> L-lactate [periplasm] | several | - | - | -
L-Lactate Reversible Transport via Proton Symport, periplasmatic | H+ [periplasm] + L-lactate [periplasm] <=> H+ [cytosol] + L-lactate [cytosol] | several | - | - | -
Lactose diffusion extracellular to periplasm | Lactose [extracellular space] <=> Lactose [periplasm] | several | - | - | -
lactose transport via ABC system (import), periplasmatic | ATP [cytosol] + H2O [cytosol] + Lactose [periplasm] => ADP [cytosol] + H+ [cytosol] + Lactose [cytosol] + phosphate [cytosol] | several | - | - | -
Lactose transport via proton symport, periplasmatic | H+ [periplasm] + Lactose [periplasm] <=> H+ [cytosol] + Lactose [cytosol] | several | - | - | -
L-cysteate(1-) diffusion extracellular to periplasm | L-cysteate(1-) [extracellular space] <=> L-cysteate(1-) [periplasm] | several | - | - | -
L-cysteate transport via ABC system, periplasmatic | L-cysteate(1-) [periplasm] + ATP [cytosol] + H2O [cytosol] => L-cysteate(1-) [cytosol] + ADP [cytosol] + H+ [cytosol] + phosphate [cytosol] | several | - | - | -
L-leucine diffusion extracellular to periplasm | L-leucine [extracellular space] <=> L-leucine [periplasm] | several | - | - | -
L-leucine transport via ABC system, periplasmatic | ATP [cytosol] + H2O [cytosol] + L-leucine [periplasm] => ADP [cytosol] + H+ [cytosol] + L-leucine [cytosol] + phosphate [cytosol] | several | - | - | -
L-leucine reversible transport via proton symport, periplasmatic | H+ [periplasm] + L-leucine [periplasm] <=> H+ [cytosol] + L-leucine [cytosol] | several | - | - | -
beta-glucuronidase reaction product export Losartan-E3174/ losartan-M6, periplasmatic | Losartan-E3174/ losartan-M6 [cytosol] => Losartan-E3174/ losartan-M6 [periplasm] | several | - | - | -
Losartan-E3174/ losartan-M6 diffusion extracellular to periplasm | Losartan-E3174/ losartan-M6 [extracellular space] <=> Losartan-E3174/ losartan-M6 [periplasm] | several | - | - | -
Losartan-N1-glucuronide diffusion extracellular to periplasm | Losartan-N1-glucuronide [extracellular space] <=> Losartan-N1-glucuronide [periplasm] | several | - | - | -
Glucuronate transport in via proton symport Losartan-N1-glucuronide, periplasmatic | H+ [periplasm] + Losartan-N1-glucuronide [periplasm] => H+ [cytosol] + Losartan-N1-glucuronide [cytosol] | several | - | - | -
Losartan-M4 (glucuronide derivative) diffusion extracellular to periplasm | Losartan-M4 (glucuronide derivative) [extracellular space] <=> Losartan-M4 (glucuronide derivative) [periplasm] | several | - | - | -
Glucuronate transport in via proton symport Losartan-M4 (glucuronide derivative), periplasmatic | H+ [periplasm] + Losartan-M4 (glucuronide derivative) [periplasm] => H+ [cytosol] + Losartan-M4 (glucuronide derivative) [cytosol] | several | - | - | -
Losartan-N2-glucuronide / Losartan-M7 diffusion extracellular to periplasm | Losartan-N2-glucuronide / Losartan-M7 [extracellular space] <=> Losartan-N2-glucuronide / Losartan-M7 [periplasm] | several | - | - | -
Glucuronate transport in via proton symport Losartan-N2-glucuronide / Losartan-M7, periplasmatic | H+ [periplasm] + Losartan-N2-glucuronide / Losartan-M7 [periplasm] => H+ [cytosol] + Losartan-N2-glucuronide / Losartan-M7 [cytosol] | several | - | - | -
beta-glucuronidase reaction product export Losartan, periplasmatic | Losartan [cytosol] => Losartan [periplasm] | several | - | - | -
Losartan diffusion extracellular to periplasm | Losartan [extracellular space] <=> Losartan [periplasm] | several | - | - | -
Glycodeoxycholic Acid diffusion extracellular to periplasm | Glycodeoxycholic Acid [extracellular space] <=> Glycodeoxycholic Acid [periplasm] | several | - | - | -
Maltohexaose diffusion extracellular to periplasm | Maltohexaose [extracellular space] <=> Maltohexaose [periplasm] | several | - | - | -
maltohexaose transport via ABC system, periplasmatic | ATP [cytosol] + H2O [cytosol] + Maltohexaose [periplasm] => ADP [cytosol] + H+ [cytosol] + Maltohexaose [cytosol] + phosphate [cytosol] | several | - | - | -
maltotriose diffusion extracellular to periplasm | maltotriose [extracellular space] <=> maltotriose [periplasm] | several | - | - | -
Maltotriose transport via ABC system, periplasmatic | ATP [cytosol] + H2O [cytosol] + maltotriose [periplasm] => ADP [cytosol] + H+ [cytosol] + maltotriose [cytosol] + phosphate [cytosol] | several | 3.6.3 | - | -
Maltose diffusion extracellular to periplasm | Maltose [extracellular space] <=> Maltose [periplasm] | several | - | - | -
maltose transport via ABC system, periplasmatic | ATP [cytosol] + H2O [cytosol] + Maltose [periplasm] => ADP [cytosol] + H+ [cytosol] + Maltose [cytosol] + phosphate [cytosol] | several | 3.6.3.19 | - | -
maltose transport via PEP:Pyr PTS, periplasmatic | Maltose [periplasm] + Phosphoenolpyruvate [cytosol] => Maltose 6-phosphate [cytosol] + Pyruvate [cytosol] | several | - | - | -
(S)-malate(2-) diffusion extracellular to periplasm | L-malate [extracellular space] <=> L-malate [periplasm] | several | - | - | -
Malate transport via proton symport (2 H), periplasmatic | 2 H+ [periplasm] + L-malate [periplasm] => 2 H+ [cytosol] + L-malate [cytosol] | several | - | - | -
L-malate reversible transport via proton symport, periplasmatic | H+ [periplasm] + L-malate [periplasm] <=> H+ [cytosol] + L-malate [cytosol] | several | - | - | -
D-Mannose 6-phosphate diffusion extracellular to periplasm | D-Mannose 6-phosphate [extracellular space] <=> D-Mannose 6-phosphate [periplasm] | several | - | - | -
Mannose-6-phosphate transport via phosphate antiport, periplasmatic | D-Mannose 6-phosphate [periplasm] + 2 phosphate [cytosol] => D-Mannose 6-phosphate [cytosol] + 2 phosphate [periplasm] | several | - | - | -
mannotriose (beta-1,4) diffusion extracellular to periplasm | mannotriose (beta-1,4) [extracellular space] <=> mannotriose (beta-1,4) [periplasm] | several | - | - | -
mannotriose transport via ABC transporter, periplasmatic | ATP [cytosol] + H2O [cytosol] + mannotriose (beta-1,4) [periplasm] => ADP [cytosol] + H+ [cytosol] + mannotriose (beta-1,4) [cytosol] + phosphate [cytosol] | several | - | - | -
D-Mannose diffusion extracellular to periplasm | D-Mannose [extracellular space] <=> D-Mannose [periplasm] | several | - | - | -
mannose transport via ABC transporter, periplasmatic | ATP [cytosol] + H2O [cytosol] + D-Mannose [periplasm] => ADP [cytosol] + H+ [cytosol] + D-Mannose [cytosol] + phosphate [cytosol] | several | - | - | -
D-mannose transport via PEP:Pyr PTS, periplasmatic | D-Mannose [periplasm] + Phosphoenolpyruvate [cytosol] => D-Mannose 6-phosphate [cytosol] + Pyruvate [cytosol] | several | - | - | -
Midazolam-Glucuronide diffusion extracellular to periplasm | Midazolam-Glucuronide [extracellular space] <=> Midazolam-Glucuronide [periplasm] | several | - | - | -
Glucuronate transport in via proton symport Midazolam-glucuronide, periplasmatic | H+ [periplasm] + Midazolam-Glucuronide [periplasm] => H+ [cytosol] + Midazolam-Glucuronide [cytosol] | several | - | - | -
Midazolam Glucuronide diffusion extracellular to periplasm | Midazolam Glucuronide [extracellular space] <=> Midazolam Glucuronide [periplasm] | several | - | - | -
Glucuronate transport in via proton symport Midazolam Glucuronide, periplasmatic | H+ [periplasm] + Midazolam Glucuronide [periplasm] => H+ [cytosol] + Midazolam Glucuronide [cytosol] | several | - | - | -
beta-glucuronidase reaction product export Midazolam, periplasmatic | Midazolam [cytosol] => Midazolam [periplasm] | several | - | - | -
Midazolam diffusion extracellular to periplasm | Midazolam [extracellular space] <=> Midazolam [periplasm] | several | - | - | -
Melibiose diffusion extracellular to periplasm | Melibiose [extracellular space] <=> Melibiose [periplasm] | several | - | - | -
Melibiose transport in via symport, reversible, periplasmatic | H+ [periplasm] + Melibiose [periplasm] <=> H+ [cytosol] + Melibiose [cytosol] | several | - | - | -
methanol diffusion extracellular to periplasm | methanol [extracellular space] <=> methanol [periplasm] | several | - | - | -
Methanol Diffusion, periplasmatic | methanol [periplasm] <=> methanol [cytosol] | several | - | - | -
L-methionyl-L-alanine diffusion extracellular to periplasm | L-methionyl-L-alanine [extracellular space] <=> L-methionyl-L-alanine [periplasm] | several | - | - | -
L-methionyl-L-alanine transport via ABC system, periplasmatic | ATP [cytosol] + H2O [cytosol] + L-methionyl-L-alanine [periplasm] => ADP [cytosol] + H+ [cytosol] + L-methionyl-L-alanine [cytosol] + phosphate [cytosol] | several | - | - | -
L-methionine-R-sulfoxide diffusion extracellular to periplasm | L-methionine-R-sulfoxide [extracellular space] <=> L-methionine-R-sulfoxide [periplasm] | several | - | - | -
L-methionine R-oxide transport via ABC system, periplasmatic | ATP [cytosol] + H2O [cytosol] + L-methionine-R-sulfoxide [periplasm] => ADP [cytosol] + H+ [cytosol] + L-methionine-R-sulfoxide [cytosol] + phosphate [cytosol] | several | - | - | -
L-Methionine Sulfoxide diffusion extracellular to periplasm | L-Methionine Sulfoxide [extracellular space] <=> L-Methionine Sulfoxide [periplasm] | several | - | - | -
L-methionine S-oxide transport via ABC system, periplasmatic | ATP [cytosol] + H2O [cytosol] + L-Methionine Sulfoxide [periplasm] => ADP [cytosol] + H+ [cytosol] + L-Methionine Sulfoxide [cytosol] + phosphate [cytosol] | several | - | - | -
D-Methionine diffusion extracellular to periplasm | D-Methionine [extracellular space] <=> D-Methionine [periplasm] | several | - | - | -
D-methionine transport via ABC system, periplasmatic | ATP [cytosol] + H2O [cytosol] + D-Methionine [periplasm] => ADP [cytosol] + H+ [cytosol] + D-Methionine [cytosol] + phosphate [cytosol] | several | - | - | -
L-methionine diffusion extracellular to periplasm | L-methionine [extracellular space] <=> L-methionine [periplasm] | several | - | - | -
magnesium diffusion extracellular to periplasm | magnesium [extracellular space] <=> magnesium [periplasm] | several | - | - | -
magnesium transport via ABC system, periplasmatic | ATP [cytosol] + H2O [cytosol] + magnesium [periplasm] => ADP [cytosol] + H+ [cytosol] + magnesium [cytosol] + phosphate [cytosol] | several | - | - | -
magnesium transport in/out via permease (no H+), periplasmatic | magnesium [cytosol] <=> magnesium [periplasm] | several | - | - | -
Misonidazole Glucuronide diffusion extracellular to periplasm | Misonidazole Glucuronide [extracellular space] <=> Misonidazole Glucuronide [periplasm] | several | - | - | -
Glucuronate transport in via proton symport Misonidazole Glucuronide, periplasmatic | H+ [periplasm] + Misonidazole Glucuronide [periplasm] => H+ [cytosol] + Misonidazole Glucuronide [cytosol] | several | - | - | -
beta-glucuronidase reaction product export Misonidazole, periplasmatic | Misonidazole [cytosol] => Misonidazole [periplasm] | several | - | - | -
Misonidazole diffusion extracellular to periplasm | Misonidazole [extracellular space] <=> Misonidazole [periplasm] | several | - | - | -
Menaquinone Secretion/ Uptake (Menaquinone 8), periplasmatic | Menaquinone 8 [cytosol] <=> Menaquinone 8 [periplasm] | several | - | - | -
Menaquinone 8 diffusion extracellular to periplasm | Menaquinone 8 [extracellular space] <=> Menaquinone 8 [periplasm] | several | - | - | -
Mn2+ diffusion extracellular to periplasm | Mn2+ [extracellular space] <=> Mn2+ [periplasm] | several | - | - | -

Subsystem: Transport, periplasmatic